# Microbial metabolism in diverse environments - Salvelinus sp. IW2-2015 (Arctic char) (part 2 of 2)
KEGG pathway salp01120
Organism: Salvelinus sp. IW2-2015 (Arctic char) (Eukaryotes > Animals > Fishes > other Teleostei)
Derived from the reference map by orthology, which does not show that the pathway is active here.

[Further reactions]
  L-Glutamate <=> 4-Aminobutanoate. L-Glutamate <=> 4-Aminobutanoate + CO2 (R00261, EC 4.1.1.15). Catalysed by glutamate decarboxylase: gad2 (111953946), 111956436, 111959687, 111974982.
  4-Aminobutanoate <=> Succinate semialdehyde. 4-Aminobutanoate + 2-Oxoglutarate <=> Succinate semialdehyde + L-Glutamate (R01648, EC 2.6.1.19). Catalysed by 4-aminobutyrate aminotransferase / (S)-3-amino-2-methylpropionate transaminase: abat (112077288).
  L-Glutamate <=> L-Glutamyl-tRNA(Glu). tRNA(Glu) + L-Glutamate + ATP <=> L-Glutamyl-tRNA(Glu) + Diphosphate + AMP (R05578, EC 6.1.1.17). Catalysed by glutamyl-tRNA synthetase: ears2 (112078393), 112079573; bifunctional glutamyl/prolyl-tRNA synthetase: 111969182, 112080463.
  5-Aminolevulinate <=> Porphobilinogen. 2 5-Aminolevulinate <=> Porphobilinogen + 2 H2O (R00036, EC 4.2.1.24). Catalysed by porphobilinogen synthase: 111961630, 111964000.
  Porphobilinogen <=> Hydroxymethylbilane. 4 Porphobilinogen + H2O <=> Hydroxymethylbilane + 4 Ammonia (R00084, EC 2.5.1.61). Catalysed by hydroxymethylbilane synthase: 111949643, hmbsa (111950347), hmbsb (111960575).
  Hydroxymethylbilane <=> Uroporphyrinogen III. Hydroxymethylbilane <=> Uroporphyrinogen III + H2O (R03165, EC 4.2.1.75). Catalysed by uroporphyrinogen-III synthase: uros (112076591).
  Isocitrate <=> 2-Oxoglutarate. Isocitrate + NAD+ <=> 2-Oxoglutarate + CO2 + NADH + H+ (R00709, EC 1.1.1.41). Catalysed by isocitrate dehydrogenase (NAD+): 111962559, 111966818, 111976766, idh3a (112077144).
  3-Phospho-D-glycerate <=> 3-Phosphonooxypyruvate. 3-Phospho-D-glycerate + NAD+ <=> 3-Phosphonooxypyruvate + NADH + H+ (R01513, EC 1.1.1.95). Catalysed by D-3-phosphoglycerate dehydrogenase / 2-oxoglutarate reductase: phgdh (111959716), 111974903.
  D-Ribose 5-phosphate <=> 5-Phospho-alpha-D-ribose 1-diphosphate. ATP + D-Ribose 5-phosphate <=> AMP + 5-Phospho-alpha-D-ribose 1-diphosphate (R01049, EC 2.7.6.1). Catalysed by ribose-phosphate pyrophosphokinase: 111950293, 111967193, prps2 (111970889), 111981761, 112071087, 112077534.
  L-Pipecolate <=> (S)-2,3,4,5-Tetrahydropyridine-2-carboxylate. L-Pipecolate + Oxygen <=> (S)-2,3,4,5-Tetrahydropyridine-2-carboxylate + Hydrogen peroxide (R02204, EC 1.5.3.7). Catalysed by sarcosine oxidase / L-pipecolate oxidase: 111950942, pipox (111960712), 111979999.
  L-2-Aminoadipate 6-semialdehyde <=> L-2-Aminoadipate. L-2-Aminoadipate 6-semialdehyde + NAD+ + H2O <=> L-2-Aminoadipate + NADH + H+ (R03102, EC 1.2.1.31). Catalysed by aldehyde dehydrogenase family 7 member A1: aldh7a1.
  L-2-Aminoadipate 6-semialdehyde <=> L-2-Aminoadipate. L-2-Aminoadipate 6-semialdehyde + NADP+ + H2O <=> L-2-Aminoadipate + NADPH + H+ (R03103, EC 1.2.1.31). Catalysed by aldehyde dehydrogenase family 7 member A1: aldh7a1.
  L-Serine <=> 5,10-Methylenetetrahydromethanopterin. L-Serine + 5,6,7,8-Tetrahydromethanopterin <=> 5,10-Methylenetetrahydromethanopterin + Glycine + H2O (R09099, EC 2.1.2.1). Catalysed by glycine hydroxymethyltransferase: 112069557.
  2-Phospho-D-glycerate <=> 3-Phospho-D-glycerate (R01518, EC 5.4.2.11). Catalysed by 2,3-bisphosphoglycerate-dependent phosphoglycerate mutase: pgam2 (111961670), 111968082, 111969290, 111977859; bisphosphoglycerate/phosphoglycerate mutase: 111952995, 111962766.
  alpha-D-Glucose 6-phosphate <=> beta-D-Fructose 6-phosphate (R02740, EC 5.3.1.9). Catalysed by glucose-6-phosphate isomerase: gpia, 111974744.
  Homogentisate <=> 4-Maleylacetoacetate. Homogentisate + Oxygen <=> 4-Maleylacetoacetate (R02519, EC 1.13.11.5). Catalysed by homogentisate 1,2-dioxygenase: hgd (111973385), hgd (112069460).
  4-Maleylacetoacetate <=> 4-Fumarylacetoacetate (R03181, EC 5.2.1.2). Catalysed by maleylacetoacetate isomerase: gstz1 (111968717).
  Gentisate aldehyde <=> 2,5-Dihydroxybenzoate. 2,5-Dihydroxybenzoate + Hydrogen peroxide <=> Gentisate aldehyde + Oxygen + H2O (R02657, EC 1.2.3.1). Catalysed by aldehyde oxidase: aox5 (111953152), aox6 (111970984).
  S-(Hydroxymethyl)glutathione <=> S-Formylglutathione. S-(Hydroxymethyl)glutathione + NAD+ <=> S-Formylglutathione + NADH + H+ (R06983, EC 1.1.1.284). Catalysed by S-(hydroxymethyl)glutathione dehydrogenase / alcohol dehydrogenase: 111965824, 111968614.
  S-Formylglutathione <=> Formate. S-Formylglutathione + H2O <=> Formate + Glutathione (R00527, EC 3.1.2.12). Catalysed by S-formylglutathione hydrolase: esd (111959941).
  5-Methyltetrahydrofolate <=> 5,10-Methylenetetrahydrofolate. 5-Methyltetrahydrofolate + NADP+ <=> 5,10-Methylenetetrahydrofolate + NADPH + H+ (R01224, EC 1.5.1.53). Catalysed by methylenetetrahydrofolate reductase (NADPH): 111976745, 112068446.
  D-Gluconic acid <=> 6-Phospho-D-gluconate. ATP + D-Gluconic acid <=> ADP + 6-Phospho-D-gluconate (R01737, EC 2.7.1.12). Catalysed by gluconokinase: idnk (111973649).
  Xanthine <=> Urate. Xanthine + NAD+ + H2O <=> Urate + NADH + H+ (R02103, EC 1.17.1.4). Catalysed by xanthine dehydrogenase/oxidase: 112071841.
  Urate <=> 5-Hydroxyisourate. Urate + Oxygen + H2O <=> 5-Hydroxyisourate + Hydrogen peroxide (R02106, EC 1.7.3.3). Catalysed by urate oxidase: uox (111976044), 112080518.
  5-Hydroxyisourate <=> 5-Hydroxy-2-oxo-4-ureido-2,5-dihydro-1H-imidazole-5-carboxylate. 5-Hydroxyisourate + H2O <=> 5-Hydroxy-2-oxo-4-ureido-2,5-dihydro-1H-imidazole-5-carboxylate (R06601, EC 3.5.2.17). Catalysed by 5-hydroxyisourate hydrolase: 111969437, 111972374, 111973671.
  (S)-Allantoin <=> Allantoate. (S)-Allantoin + H2O <=> Allantoate (R02425, EC 3.5.2.5). Catalysed by allantoinase: zgc:103559 (112074901).
  Allantoate <=> (S)-Ureidoglycolate + Urea. Allantoate + H2O <=> (S)-Ureidoglycolate + Urea (R02422, EC 3.5.3.4). Catalysed by allantoicase: 111954564, allc (111954584).
  Ammonia <=> L-Glutamine. ATP + L-Glutamate + Ammonia <=> ADP + Orthophosphate + L-Glutamine (R00253, EC 6.3.1.2). Catalysed by glutamine synthetase: 111956706, 111961094, 111972373, 111975663, 111979495.
  1,3,7-Trimethyluric acid <=> 3,6,8-Trimethylallantoin. 1,3,7-Trimethyluric acid + Oxygen + 2 H2O <=> 3,6,8-Trimethylallantoin + CO2 + Hydrogen peroxide (R07981, EC 1.7.3.3). Catalysed by urate oxidase: uox, 112080518.
  3'-Phosphoadenylyl sulfate <=> Adenylyl sulfate. 3'-Phosphoadenylyl sulfate + H2O <=> Adenylyl sulfate + Orthophosphate (R00508, EC 3.1.3.7). Catalysed by 3'(2'), 5'-bisphosphate nucleotidase: bpnt1 (111954588); Golgi-resident PAP phosphatase: bpnt2 (111956527), 111956528, 111979813.
  Sulfite <=> Sulfate. Sulfite + Oxygen + H2O <=> Sulfate + Hydrogen peroxide (R00533, EC 1.8.3.1). Catalysed by sulfite oxidase: suox (111970195).
  Hydrogen sulfide <=> S-Sulfanylglutathione. Hydrogen sulfide + Glutathione + Quinone <=> S-Sulfanylglutathione + Hydroquinone (R11929, EC 1.8.5.8). Catalysed by eukaryotic sulfide quinone oxidoreductase: 111972037, 112071120.
  S-Sulfanylglutathione <=> Sulfite. S-Sulfanylglutathione + Oxygen + H2O <=> Glutathione + Sulfite (R08678, EC 1.13.11.18). Catalysed by sulfur dioxygenase: 111959205, ethe1 (111965185).
  Methanethiol <=> Hydrogen sulfide. Methanethiol + Oxygen + H2O <=> Hydrogen sulfide + Formaldehyde + Hydrogen peroxide (R01851, EC 1.8.3.4). Catalysed by methanethiol oxidase: selenbp1 (112076514), 112078005.
  Thiosulfate <=> Sulfite. Thiosulfate + Cyanide ion <=> Sulfite + Thiocyanate (R01931, EC 2.8.1.1). Catalysed by thiosulfate/3-mercaptopyruvate sulfurtransferase: mpst (111981599).
  Carbamoyl phosphate <=> Ammonia + CO2. 2 ATP + Ammonia + CO2 + H2O <=> 2 ADP + Orthophosphate + Carbamoyl phosphate (R00149, EC 6.3.4.16). Catalysed by carbamoyl-phosphate synthase (ammonia): cps1 (112068953).
  D-Glucose 1-phosphate <=> UDP-glucose. UTP + D-Glucose 1-phosphate <=> Diphosphate + UDP-glucose (R00289, EC 2.7.7.9). Catalysed by UTP--glucose-1-phosphate uridylyltransferase: 111959313, 111982239.
  UDP-glucose <=> UDP-glucuronate. UDP-glucose + H2O + 2 NAD+ <=> UDP-glucuronate + 2 NADH + 2 H+ (R00286, EC 1.1.1.22). Catalysed by UDPglucose 6-dehydrogenase: 111950083, 111964298.
  O-Phospho-L-serine <=> L-Serine. O-Phospho-L-serine + H2O <=> L-Serine + Orthophosphate (R00582, EC 3.1.3.3). Catalysed by phosphoserine phosphatase: 111949658, 111959061.
  Ethanol <=> Acetaldehyde. Ethanol + NADP+ <=> Acetaldehyde + NADPH + H+ (R00746, EC 1.1.1.2). Catalysed by alcohol dehydrogenase (NADP+): akr1a1a (111957378), 111971199, 111975629.
  Ethanol <=> Acetaldehyde. Ethanol + NAD+ <=> Acetaldehyde + NADH + H+ (R00754, EC 1.1.1.1). Catalysed by S-(hydroxymethyl)glutathione dehydrogenase / alcohol dehydrogenase: 111965824, 111968614.
  D-Fructose <=> D-Fructose 1-phosphate. ATP + D-Fructose <=> ADP + D-Fructose 1-phosphate (R00866, EC 2.7.1.3). Catalysed by ketohexokinase: khk (112071068).
  D-Fructose 1-phosphate <=> Glycerone phosphate. D-Fructose 1-phosphate <=> Glycerone phosphate + D-Glyceraldehyde (R02568, EC 4.1.2.13). Catalysed by fructose-bisphosphate aldolase, class I: 111958791, 111965407, 111971469, 111977089, 111978232, aldoaa, 111982609, 112069061.
  alpha-D-Glucose <=> beta-D-Glucose (R01602, EC 5.1.3.3). Catalysed by aldose 1-epimerase: galm (111978219).
  D-Glucono-1,5-lactone <=> D-Gluconic acid. D-Glucono-1,5-lactone + H2O <=> D-Gluconic acid (R01519, EC 3.1.1.17). Catalysed by gluconolactonase: rgn (111981036).
  beta-D-Glucose <=> beta-D-Glucose 6-phosphate. ATP + beta-D-Glucose <=> ADP + beta-D-Glucose 6-phosphate (R01600, EC 2.7.1.1, 2.7.1.2). Catalysed by hexokinase: 111957358, 111957360, 111968131, hk2 (111974120), hkdc1 (111978431), 111980190, 111982354, 112068013; glucokinase: 111957731, gck (111974003).
  beta-D-Glucose <=> beta-D-Glucose 6-phosphate. beta-D-Glucose + ADP <=> beta-D-Glucose 6-phosphate + AMP (R09086, EC 2.7.1.147). Catalysed by ADP-dependent glucokinase: adpgk (111962072), adpgk2 (111963113), 111968880.
  alpha-D-Glucose <=> alpha-D-Glucose 6-phosphate. ATP + alpha-D-Glucose <=> ADP + alpha-D-Glucose 6-phosphate (R01786, EC 2.7.1.1, 2.7.1.2). Catalysed by hexokinase: 111957358, 111957360, 111968131, hk2, hkdc1, 111980190, 111982354, 112068013; glucokinase: 111957731, gck.
  alpha-D-Glucose <=> alpha-D-Glucose 6-phosphate. alpha-D-Glucose + ADP <=> alpha-D-Glucose 6-phosphate + AMP (R09085, EC 2.7.1.147). Catalysed by ADP-dependent glucokinase: adpgk, adpgk2, 111968880.
  D-Glucose 1-phosphate <=> alpha-D-Glucose 6-phosphate (R00959, EC 5.4.2.2). Catalysed by phosphoglucomutase: 111957180, 111971365, pgm1 (111975484).
  Butanoyl-CoA <=> Crotonoyl-CoA. Butanoyl-CoA + FAD <=> FADH2 + Crotonoyl-CoA (R01175, EC 1.3.8.1). Catalysed by butyryl-CoA dehydrogenase: 111963875, acads (112070846).
  Benzoyl phosphate <=> Benzoate. Benzoyl phosphate + H2O <=> Benzoate + Orthophosphate (R01421, EC 3.6.1.7). Catalysed by acylphosphatase: acyp2 (111961093), acyp1 (111963286), 111978575.
  D-Glucuronate <=> D-Glucuronate 1-phosphate. ATP + D-Glucuronate <=> ADP + D-Glucuronate 1-phosphate (R01476, EC 2.7.1.43). Catalysed by glucuronokinase: gkup (111959889).
  Pyridoxal <=> 4-Pyridoxate. Pyridoxal + Oxygen + H2O <=> 4-Pyridoxate + Hydrogen peroxide (R01709, EC 1.2.3.1). Catalysed by aldehyde oxidase: aox5, aox6.
  Pyridoxamine <=> Pyridoxal. Pyridoxamine + H2O + Oxygen <=> Pyridoxal + Ammonia + Hydrogen peroxide (R01710, EC 1.4.3.5). Catalysed by pyridoxamine 5'-phosphate oxidase: 111967668, pnpo (111978030).
  Pyridoxine <=> Pyridoxal. Pyridoxine + Oxygen <=> Pyridoxal + Hydrogen peroxide (R01711, EC 1.4.3.5). Catalysed by pyridoxamine 5'-phosphate oxidase: 111967668, pnpo.
  L-Threonine <=> Glycine. L-Threonine <=> Glycine + Acetaldehyde (R00751, EC 4.1.2.48). Catalysed by threonine aldolase: tha1 (111977723).
  (S)-Lactate <=> Pyruvate. (S)-Lactate + NAD+ <=> Pyruvate + NADH + H+ (R00703, EC 1.1.1.27). Catalysed by L-lactate dehydrogenase: 111951089, 111951474, 111952846, ldhbb (111952996), ldha (111961979).
  epsilon-Caprolactone <=> 6-Hydroxyhexanoic acid. epsilon-Caprolactone + H2O <=> 6-Hydroxyhexanoic acid (R03751, EC 3.1.1.17). Catalysed by gluconolactonase: rgn.
  6-Hydroxyhexanoic acid <=> Adipate semialdehyde. 6-Hydroxyhexanoic acid + NADP+ <=> Adipate semialdehyde + NADPH + H+ (R05231, EC 1.1.1.2). Catalysed by alcohol dehydrogenase (NADP+): akr1a1a, 111971199, 111975629.
  3-Hydroxy-3-(4-methylpent-3-en-1-yl)glutaryl-CoA <=> 7-Methyl-3-oxo-6-octenoyl-CoA. 3-Hydroxy-3-(4-methylpent-3-en-1-yl)glutaryl-CoA <=> 7-Methyl-3-oxo-6-octenoyl-CoA + Acetate (R08090, EC 4.1.3.4). Catalysed by hydroxymethylglutaryl-CoA lyase: 111963173, hmgcll1 (111968095), 111968819, 111978161.
  3-Hydroxy-5-methylhex-4-enoyl-CoA <=> 5-Methyl-3-oxo-4-hexenoyl-CoA. 3-Hydroxy-5-methylhex-4-enoyl-CoA + NAD+ <=> 5-Methyl-3-oxo-4-hexenoyl-CoA + NADH + H+ (R08094, EC 1.1.1.35). Catalysed by 3-hydroxyacyl-CoA dehydrogenase: hadh.
  O-Phospho-L-serine <=> 3-Phosphonooxypyruvate. O-Phospho-L-serine + 2-Oxoglutarate <=> 3-Phosphonooxypyruvate + L-Glutamate (R04173, EC 2.6.1.52). Catalysed by phosphoserine aminotransferase: psat1 (112071973).
  Protoanemonin <=> cis-Acetylacrylate. Protoanemonin + H2O <=> cis-Acetylacrylate (R05510, EC 3.1.1.45). Catalysed by carboxymethylenebutenolidase: cmbl (112069452).
  cis-4-Carboxymethylenebut-2-en-4-olide <=> 2-Maleylacetate. cis-4-Carboxymethylenebut-2-en-4-olide + H2O <=> 2-Maleylacetate (R03893, EC 3.1.1.45). Catalysed by carboxymethylenebutenolidase: cmbl.
  Chloroacetaldehyde <=> Chloroacetic acid. Chloroacetaldehyde + NAD+ + H2O <=> Chloroacetic acid + NADH + H+ (R05286, EC 1.2.1.3). Catalysed by aldehyde dehydrogenase (NAD+): 111950330, 111964887, 111967313, aldh16a1, 112074184, 112074291.
  trans-3-Chloro-2-propene-1-ol <=> trans-3-Chloroallyl aldehyde. trans-3-Chloro-2-propene-1-ol + NAD+ <=> trans-3-Chloroallyl aldehyde + NADH + H+ (R05233, EC 1.1.1.1). Catalysed by S-(hydroxymethyl)glutathione dehydrogenase / alcohol dehydrogenase: 111965824, 111968614.
  trans-3-Chloroallyl aldehyde <=> trans-3-Chloroacrylic acid. trans-3-Chloroallyl aldehyde + H2O <=> trans-3-Chloroacrylic acid + 2 H+ (R05237, EC 1.2.1.3). Catalysed by aldehyde dehydrogenase (NAD+): 111950330, 111964887, 111967313, aldh16a1, 112074184, 112074291.
  cis-3-Chloro-2-propene-1-ol <=> cis-3-Chloroallyl aldehyde. cis-3-Chloro-2-propene-1-ol + NAD+ <=> cis-3-Chloroallyl aldehyde + NADH + H+ (R05234, EC 1.1.1.1). Catalysed by S-(hydroxymethyl)glutathione dehydrogenase / alcohol dehydrogenase: 111965824, 111968614.
  cis-3-Chloroallyl aldehyde <=> cis-3-Chloroacrylic acid. cis-3-Chloroallyl aldehyde + H2O <=> cis-3-Chloroacrylic acid + 2 H+ (R05238, EC 1.2.1.3). Catalysed by aldehyde dehydrogenase (NAD+): 111950330, 111964887, 111967313, aldh16a1, 112074184, 112074291.
  Phenylacetaldehyde <=> Phenylacetic acid. Phenylacetaldehyde + NAD+ + H2O <=> Phenylacetic acid + NADH + H+ (R02536, EC 1.2.1.5). Catalysed by aldehyde dehydrogenase (NAD(P)+): aldh3b4, 112074680, aldh3b1.
  Phenylacetaldehyde <=> Phenylacetic acid. Phenylacetaldehyde + NADP+ + H2O <=> Phenylacetic acid + NADPH + H+ (R02537, EC 1.2.1.5). Catalysed by aldehyde dehydrogenase (NAD(P)+): aldh3b4, 112074680, aldh3b1.
  cis-2-Chloro-4-carboxymethylenebut-2-en-1,4-olide <=> 2-Chloromaleylacetate. cis-2-Chloro-4-carboxymethylenebut-2-en-1,4-olide + H2O <=> 2-Chloromaleylacetate (R05511, EC 3.1.1.45). Catalysed by carboxymethylenebutenolidase: cmbl.
  trans-4-Carboxymethylenebut-2-en-4-olide <=> 2-Maleylacetate. trans-4-Carboxymethylenebut-2-en-4-olide + H2O <=> 2-Maleylacetate (R06838, EC 3.1.1.45). Catalysed by carboxymethylenebutenolidase: cmbl.
  2,5-Dichloro-carboxymethylenebut-2-en-4-olide <=> 2,5-Dichloro-4-oxohex-2-enedioate. 2,5-Dichloro-carboxymethylenebut-2-en-4-olide + H2O <=> 2,5-Dichloro-4-oxohex-2-enedioate (R06835, EC 3.1.1.45). Catalysed by carboxymethylenebutenolidase: cmbl.
  1-Hydroxymethylnaphthalene <=> 1-Naphthaldehyde. 1-Hydroxymethylnaphthalene + NAD+ <=> 1-Naphthaldehyde + NADH + H+ (R06917, EC 1.1.1.1). Catalysed by S-(hydroxymethyl)glutathione dehydrogenase / alcohol dehydrogenase: 111965824, 111968614.
  (2-Naphthyl)methanol <=> 2-Naphthaldehyde. (2-Naphthyl)methanol + NAD+ <=> 2-Naphthaldehyde + NADH + H+ (R06927, EC 1.1.1.1). Catalysed by S-(hydroxymethyl)glutathione dehydrogenase / alcohol dehydrogenase: 111965824, 111968614.
  2,4-Diamino-6-nitrotoluene <=> 4-Acetamido-2-amino-6-nitrotoluene. 2,4-Diamino-6-nitrotoluene + Acetyl-CoA <=> 4-Acetamido-2-amino-6-nitrotoluene + CoA (R08036, EC 2.3.1.5). Catalysed by arylamine N-acetyltransferase: 111969532, 111974736.
  Citronellyl-CoA <=> Geranoyl-CoA. Citronellyl-CoA + Acceptor <=> Geranoyl-CoA + Reduced acceptor (R08089, EC 1.3.99.-). Catalysed by citronellyl-CoA dehydrogenase: 111955775.
  5-Fluoromuconolactone <=> 2-Maleylacetate. 5-Fluoromuconolactone + H2O <=> 2-Maleylacetate + Hydrofluoric acid (R08120, EC 3.1.1.45). Catalysed by carboxymethylenebutenolidase: cmbl.
  4-Fluoromuconolactone <=> 2-Maleylacetate. 4-Fluoromuconolactone + H2O <=> 2-Maleylacetate + Hydrofluoric acid (R08121, EC 3.1.1.45). Catalysed by carboxymethylenebutenolidase: cmbl.
  L-Fucose <=> L-Fucono-1,5-lactone. L-Fucose + NAD+ <=> L-Fucono-1,5-lactone + NADH + H+ (R08926, EC 1.1.1.122). Catalysed by D-threo-aldose 1-dehydrogenase: hsd17b14 (111980722), 111980723.
  L-Fuconate <=> 2-Dehydro-3-deoxy-L-fuconate. L-Fuconate <=> 2-Dehydro-3-deoxy-L-fuconate + H2O (R03688, EC 4.2.1.68). Catalysed by L-fuconate dehydratase: enosf1 (111977266).
  2,3,5-Trichlorodienelactone <=> 2,3,5-Trichloromaleylacetate. 2,3,5-Trichlorodienelactone + H2O <=> 2,3,5-Trichloromaleylacetate (R09136, EC 3.1.1.45). Catalysed by carboxymethylenebutenolidase: cmbl.
  3-Chloro-2-methyldienelactone <=> 3-Chloro-2-methylmaleylacetate. 3-Chloro-2-methyldienelactone + H2O <=> 3-Chloro-2-methylmaleylacetate (R09220, EC 3.1.1.45). Catalysed by carboxymethylenebutenolidase: cmbl.
  2-Chloro-5-methyl-cis-dienelactone <=> 2-Chloro-5-methylmaleylacetate. 2-Chloro-5-methyl-cis-dienelactone + H2O <=> 2-Chloro-5-methylmaleylacetate (R09222, EC 3.1.1.45). Catalysed by carboxymethylenebutenolidase: cmbl.

[Other genes on the map]
  amacr (111961399): alpha-methylacyl-CoA racemase isoform X1 [K01796; EC 5.1.99.4]
  111980024: alpha-methylacyl-CoA racemase-like [K01796; EC 5.1.99.4]
  fuom (112070944): fucose mutarotase [K02431; EC 5.1.3.29]
  pdhx (111952503): dihydrolipoamide dehydrogenase-binding protein of pyruvate dehydrogenase complex [K13997]

[Modules complete in this genome]
  Pentose phosphate pathway (Pentose phosphate cycle) (M00004)
  Pentose phosphate pathway, oxidative phase, glucose-6P => ribulose-5P (M00006)
  Pentose phosphate pathway, non-oxidative phase, fructose-6P => ribose-5P (M00007)
